One subsystem of Ralstonia_solanacearum_GMI1000_SEED_model (yw595/SEED), a genome-scale metabolic model of Ralstonia pseudosolanacearum GMI1000: 12 reactions and 11 genes.

- Dihydroneopterin <-> Glycolaldehyde + 6-hydroxymethyl dihydropterin in the cytosol. 2-Amino-4-hydroxy-6-(D-erythro-1,2,3-trihydroxypropyl)-7,8- (EC 4.1.2.25), encoded by peg.157.
- ATP + 6-hydroxymethyl dihydropterin <-> AMP + 2-Amino-4-hydroxy-6-hydroxymethyl-7-8-dihydropteridinediphosphate in the cytosol. ATP:2-amino-4-hydroxy-6-hydroxymethyl-7,8-dihydropteridine (EC 2.7.6.3), encoded by peg.2628.
- ABEE + 2-Amino-4-hydroxy-6-hydroxymethyl-7-8-dihydropteridinediphosphate -> PPi + Dihydropteroate in the cytosol. 2-Amino-4-hydroxy-6-hydroxymethyl-7,8-dihydropteridine- (EC 2.5.1.15), encoded by peg.1527.
- ABEE + 6-hydroxymethyl dihydropterin <-> H2O + Dihydropteroate in the cytosol. 2-Amino-4-hydroxy-6-hydroxymethyl-7,8-dihydropteridine:4- (EC 2.5.1.15), encoded by peg.1527.
- ATP + L-Glutamate + Dihydropteroate -> ADP + Phosphate + H+ + Dihydrofolate in the cytosol. 7,8-dihydropteroate:L-glutamate ligase (ADP-forming) (EC 6.3.2.17), encoded by peg.1979.
- NADP + Tetrahydrofolate <-> NADPH + H+ + Dihydrofolate in the cytosol. 5,6,7,8-Tetrahydrofolate:NADP+ oxidoreductase (EC 1.5.1.3), encoded by (peg.156) or (peg.946).
- NADP + Dihydrofolate <-> NADPH + H+ + Folate in the cytosol. Dihydrofolate:NADP+ oxidoreductase (EC 1.5.1.3), encoded by (peg.156) or (peg.946).
- H2O + Glycine + 5-10-Methylenetetrahydrofolate <-> L-Serine + Tetrahydrofolate in the cytosol. 5,10-Methylenetetrahydrofolate:glycine hydroxymethyltransferase (EC 2.1.2.1), encoded by (peg.3495) or (peg.729).
- ATP + L-Glutamate + Tetrahydrofolate -> ADP + Phosphate + H+ + THF-L-glutamate in the cytosol. Tetrahydrofolate:L-glutamate gamma-ligase (ADP-forming) (EC 6.3.2.17), encoded by peg.1979.
- NADP + 5-10-Methylenetetrahydrofolate <-> NADPH + 5-10-Methenyltetrahydrofolate in the cytosol. 5,10-methylenetetrahydrofolate:NADP+ oxidoreductase (EC 1.5.1.5), encoded by peg.1596.
- L-Glutamine + Chorismate <-> L-Glutamate + ADC in the cytosol. chorismate:L-glutamine aminotransferase (EC 2.6.1.85), encoded by (peg.2633) or (peg.2882).
- ADC -> Pyruvate + H+ + ABEE in the cytosol. 4-amino-4-deoxychorismate pyruvate-lyase (EC 4.1.3.38), encoded by peg.2633.

Subsystem: Folate Biosynthesis